Sphingolipid metabolism in Clostridium sp. 29 15 & CAG:265 (metagenomic species pangenome msp_0760)
Subsystem of Gut microbiome atlas model msp_0760, a genome-scale metabolic model of Clostridium sp. 29 15 & CAG:265 (metagenomic species pangenome msp_0760). It holds 4 reactions.
The model file names no subsystems; reactions are grouped by the subsystem or pathway that their identifiers have in BiGG, VMH, KEGG or MetaCyc, so a group may be only a fragment of its pathway.

- H2O + LacCer => beta D-Galactose + Glucocerebroside in the cytosol. beta-D-Galactosyl-1,4-beta-D-glucosylceramide galactohydrolase (EC 3.2.1.23), no gene assigned.
- H2O + GM4 => Neu5Ac + Cerebroside in the cytosol. Acylneuraminyl hydrolase (EC 3.2.1.18), no gene assigned.
- H2O + LacCer => Galactose + Glucocerebroside in the cytosol. beta-D-Galactosyl-1,4-beta-D-glucosylceramide galactohydrolase (EC 3.2.1.23), no gene assigned.
- H2O + Digalactosylceramide => Galactose + Cerebroside in the cytosol. Digalactosylceramide galactohydrolase (EC 3.2.1.22), no gene assigned.